Streptomycin biosynthesis in an organism or community that the file does not name
Subsystem of M_xanthus_V4_efflux_P_Caulobacter (BondonMickael/M_xanthus-E_coli-Predation), a genome-scale metabolic model of an organism or community that the file does not name. It holds 7 reactions and 8 genes.
The model file names no subsystems; reactions are grouped by the subsystem or pathway that their identifiers have in BiGG, VMH, KEGG or MetaCyc, so a group may be only a fragment of its pathway.

1. dTTP:alpha-D-glucose-1-phosphate thymidylyltransferase (rxn01675_c), EC 2.7.7.24
   TTP + Glucose-1-phosphate <-> dTDPglucose + PPi  (cytosol)
   Genes: MXAN_4611
   Rhea 15228; KEGG R02328; MetaNetX MNXR140045, MNXR141930

2. dTDPglucose 4,6-hydro-lyase (rxn01997_c), EC 4.2.1.46
   dTDPglucose -> dTDP-4-oxo-6-deoxy-D-glucose + H2O  (cytosol)
   Genes: MXAN_4613
   Rhea 17224; KEGG R06513; MetaNetX MNXR104761

3. dTDP-4-dehydro-6-deoxy-D-glucose 3,5-epimerase (rxn02000_c), EC 5.1.3.13
   dTDP-4-oxo-6-deoxy-D-glucose <-> dTDP-4-oxo-L-rhamnose  (cytosol)
   Genes: MXAN_4610
   Rhea 16972; KEGG R06514; MetaNetX MNXR104759

4. dTDP-6-deoxy-L-mannose:NADP+ 4-oxidoreductase (rxn02003_c), EC 1.1.1.133
   dTDP-rhamnose + NADP <-> dTDP-4-oxo-L-rhamnose + H+ + NADPH  (cytosol)
   Genes: MXAN_4612
   Rhea 21799; KEGG R02777; MetaNetX MNXR141963, MNXR139139

5. ATP:D-glucose 6-phosphotransferase (rxn00216_c), EC 2.7.1.2, 2.7.1.1
   ATP + D-Glucose <-> ADP + D-glucose-6-phosphate + H+  (cytosol)
   Genes: MXAN_6497 and MXAN_1039
   Rhea 17828; KEGG R00299; MetaNetX MNXR140070, MNXR100612

6. 1D-myo-inositol-3-phosphate lyase (isomerizing) (rxn05072_c), EC 5.5.1.4
   D-glucose-6-phosphate <-> Inositol 3-phosphate  (cytosol)
   Genes: MXAN_0452
   Rhea 10719, 10717; KEGG R07324; MetaNetX MNXR101575

7. 1D-myo-Inositol 3-phosphate phosphohydrolase [c] (rxn00883_c), EC 3.1.3.25
   H2O + Inositol 3-phosphate -> L-Inositol + Phosphate  (cytosol)
   Genes: MXAN_1914
   Rhea 30740, 30742; KEGG R01187; MetaNetX MNXR101574

Genes: MXAN_4610, MXAN_4613, MXAN_4611, MXAN_1914, MXAN_0452, MXAN_6497, MXAN_1039, MXAN_4612